A KEGG organism pathway
Organism: Bordetella bronchiseptica 253 (Prokaryotes > Bacteria > Betaproteobacteria > Bordetella)
The steps and any description are KEGG's general ones. This genome's genes are matched to them by orthology.

[Genes]
* rpoB (BN112_3398): DNA-directed RNA polymerase beta chain [K03043; EC 2.7.7.6]
* rpoC (BN112_3397): DNA-directed RNA polymerase beta' chain [K03046; EC 2.7.7.6]
* rpoA (BN112_3355): DNA-directed RNA polymerase alpha chain [K03040; EC 2.7.7.6]
* rpoZ (BN112_0774): DNA-directed RNA polymerase omega chain [K03060; EC 2.7.7.6]

The pathway described above: RNA polymerase - Bordetella bronchiseptica 253
KEGG pathway bbh03020
Class: Genetic Information Processing > Transcription
